119856.8 (emmamglass/PATHGENN): Pentose phosphate pathway
Organism: Francisella tularensis subsp. tularensis
14 reactions and 14 genes.
The model file names no subsystems; reactions are grouped by the subsystem or pathway that their identifiers have in BiGG, VMH, KEGG or MetaCyc, so a group may be only a fragment of its pathway.
Gene identifiers with a prefix, such as ftd:AS84_172, appear to be sequence matches in KEGG and can belong to other species.

1. Phosphoglucomutase, EC 5.4.2.2, 5.4.2.7
   Ribose 1-phosphate <-> alpha-D-Ribose 5-phosphate  (cytosol)
   Genes: ftd:AS84_172 or ftn:FTN_1602 or scou:SCORR_v1c07590

2. Transketolase, EC 2.2.1.1
   D-Xylulose5-phosphate + alpha-D-Ribose 5-phosphate <-> Sedoheptulose7-phosphate + Glyceraldehyde3-phosphate  (cytosol)
   Genes: fty:CH70_610

3. D-Fructose 6-phosphate:D-glyceraldehyde-3-phosphate glycolaldehyde transferase, EC 2.2.1.1
   D-Xylulose5-phosphate + D-Erythrose4-phosphate <-> Glyceraldehyde3-phosphate + 6-O-phosphonato-beta-D-fructofuranose  (cytosol)
   Genes: fty:CH70_610

4. Transaldolase, EC 2.2.1.2
   Glyceraldehyde3-phosphate + Sedoheptulose7-phosphate <-> D-fructose-6-phosphate + D-Erythrose4-phosphate  (cytosol)
   Genes: ftn:FTN_0781

5. 2-Deoxy-D-Ribose-5-Phosphate Acetaldehyde-Lyase (D-Glyceraldehyde-3-Phosphate-Forming), EC 4.1.2.4
   deoxyribose-5-phosphate <-> Acetaldehyde + Glyceraldehyde3-phosphate  (cytosol)
   Genes: ftd:AS84_892

6. Ribokinase, EC 2.7.1.15
   D-Ribose + ATP <-> ADP + H+ + ribose-5-phosphate  (cytosol)
   Genes: rbm:TEF_03640 or sera:Ser39006_000710

7. 5-phosphoribose pyrophosphorylase, EC 2.7.6.1
   ribose-5-phosphate + ATP <-> AMP + H+ + PRPP  (cytosol)
   Genes: ftl:FTL_0949

8. 5-phosphoribose isomerase, EC 5.3.1.6
   ribose-5-phosphate <-> D-Ribulose5-phosphate  (cytosol)
   Genes: ftd:AS84_1331

9. Erythrose-4-Phosphate Epimerase, EC 5.1.3.1
   D-Ribulose5-phosphate <-> D-Xylulose5-phosphate  (cytosol)
   Genes: ftl:FTL_1432

10. Phosphogluconate Dehydrogenase (Decarboxylating), EC 1.1.1.351, 1.1.1.44
   6-Phospho-D-gluconate + NADP <-> NADPH + CO2 + D-Ribulose5-phosphate  (cytosol)
   Genes: snu:SPNA45_01674

11. D-Glucono-1,5-lactone lactonohydrolase, EC 3.1.1.17
   Gluconolactone + H2O <-> GLCN + H+  (cytosol)
   Genes: gmr:GmarT_39380

12. 2-Deoxy-D-ribose 1-phosphate 1,5-phosphomutase, EC 5.4.2.7
   deoxyribose-1-phosphate <-> deoxyribose-5-phosphate  (cytosol)
   Genes: ftn:FTN_1602

13. Deoxyribokinase, EC 2.7.1.15
   deoxyribose-5-phosphate + ADP + H+ <-> Thyminose + ATP  (cytosol)
   Genes: rbm:TEF_03640 or sera:Ser39006_000710

14. ATP:(R)-glycerate 2-phosphotransferase, EC 2.7.1.-, 2.7.1.165, 2.7.1.31
   ATP + Glycerate <-> ADP + H+ + 2-Phospho-D-glycerate  (cytosol)
   Genes: ftd:AS84_1869